B_producta (DriesClose/Validation-PaRMMoSaHN): aerobic respiration II (cytochrome c) (yeast)
Organism: an organism or community that the file does not name
8 reactions and 5 genes.

1. NADH:ubiquinone oxidoreductase, EC 1.6.5.9
   H+ + NADH + Q → NAD + QH2  (cytosol)
   Genes: (OCPOBL_04045 or OCPOBL_04300) and OCPOBL_06230

2. DPNH-coenzyme Q reductase, EC 1.6.5.9
   H+ + NADH + Ubiquinone-8 → NAD + Ubiquinol-8  (cytosol)
   Genes: (OCPOBL_04045 or OCPOBL_04300) and OCPOBL_06230

3. fumarate reductase, EC 1.3.5.1
   Fumarate + Menaquinol 8 → Succinate + Menaquinone 8  (cytosol)
   Genes: OCPOBL_18900

4. fumarate reductase complex (i.e. FRD, involved in anaerobic respiration, repressed in aerobic respiration), EC 1.3.5.1
   Succinate + Ubiquinone-8 → Fumarate + Ubiquinol-8  (cytosol)
   Genes: OCPOBL_14035

5. fumarate reductase, EC 1.3.5.1
   Fumarate + 2-Demethylmenaquinol 8 → Succinate + 2-Demethylmenaquinone 8  (cytosol)
   Genes: OCPOBL_18900

6. Succinic dehydrogenase, EC 1.3.5.1
   Succinate + Ubiquinone-6 → Fumarate + Ubiquinol-6  (cytosol)
   Genes: OCPOBL_14035

7. succinate dehydrogenase (menaquinol 7:0 proton), EC 1.3.5.1
   Fumarate [cytosol] + mql7 [extracellular space] ⇌ Succinate [cytosol] + Menaquinone 7 [extracellular space]
   Genes: OCPOBL_18900

8. succinate dehydrogenase (methylmenaquinol 7: 0proton), EC 1.3.5.1
   Fumarate [cytosol] + methymenaquinol 7 [extracellular space] → Succinate [cytosol] + methylmenaquinone 7 [extracellular space]
   Genes: OCPOBL_18900

Genes: OCPOBL_04045, OCPOBL_04300, OCPOBL_06230, OCPOBL_18900, OCPOBL_14035